Nocardia_farcinica_IFM_10152_SEED_model (yw595/SEED): Glycolysis and Gluconeogenesis
Organism: Nocardia farcinica IFM 10152
5 reactions and 5 genes.

reaction | equation | compartment | EC | gene rule | PMID
D-Glyceraldehyde-3-phosphate:NAD+ oxidoreductase(phosphorylating) | NAD + Phosphate + Glyceraldehyde3-phosphate <-> NADH + 1,3-Bisphospho-D-glycerate | cytosol | 1.2.1.13 | peg.3503 | -
ATP:3-phospho-D-glycerate 1-phosphotransferase | ATP + H+ + 3-Phosphoglycerate <-> ADP + 1,3-Bisphospho-D-glycerate | cytosol | 2.7.2.3 | peg.3502 | -
2-Phospho-D-glycerate hydro-lyase | 2-Phospho-D-glycerate <-> H2O + Phosphoenolpyruvate | cytosol | 4.2.1.11 | peg.4675 | -
D-Fructose-1,6-bisphosphate 1-phosphohydrolase | H2O + D-fructose-1,6-bisphosphate -> Phosphate + H+ + D-fructose-6-phosphate | cytosol | 3.1.3.11 | peg.4613 | -
2-Phospho-D-glycerate 2,3-phosphomutase | 2-Phospho-D-glycerate <-> 3-Phosphoglycerate | cytosol | 5.4.2.4 | peg.4986 | -

Genes: peg.3503, peg.4675, peg.4613, peg.4986, peg.3502